One subsystem of AGORA 1.03 Klebsiella sp. 1_1_55, a genome-scale metabolic model of Klebsiella sp. 1_1_55: 11 reactions and 12 genes.

reaction | equation | compartment | EC | gene rule | PMID
3-methyl-2-oxobutanoate hydroxymethyltransferase | 3-methyl-2-oxobutanoate + H2O + 5,10-Methylenetetrahydrofolate => 2-Dehydropantoate + 5,6,7,8-Tetrahydrofolate | cytosol | 2.1.2.11 | 469608.3.peg.4329 | -
2 dehydropantoate 2 reductase | 2-Dehydropantoate + H+ + NADPH <=> NADP+ + (R)-Pantoate | cytosol | - | 469608.3.peg.1459 or 469608.3.peg.2428 or 469608.3.peg.5017 or 469608.3.peg.74 | -
pantothenate synthase | beta-alanine + ATP + (R)-Pantoate => AMP + H+ + (R)-Pantothenate + Diphosphate | cytosol | 6.3.2.1 | 469608.3.peg.4330 | -
Pantothenate Kinase | ATP + (R)-Pantothenate => D-4-Phosphopantothenate + ADP + H+ | cytosol | 2.7.1.33 | 469608.3.peg.5059 | -
Phosphopantothenate-Cysteine Ligase | D-4-Phosphopantothenate + ATP + L-cysteine => N-((R)-4-Phosphopantothenoyl)-L-cysteine + AMP + H+ + Diphosphate | cytosol | 6.3.2, 6.3.2.5 | 469608.3.peg.3614 | -
Phosphopantothenoylcysteine Decarboxylase | N-((R)-4-Phosphopantothenoyl)-L-cysteine + H+ => CO2 + Pantetheine 4-phosphate | cytosol | 4.1.1.36 | 469608.3.peg.3614 | -
Phosphopantetheine Adenylyltransferase (Ec 2.7.7.3) | ATP + H+ + Pantetheine 4-phosphate => Dephospho-CoA + Diphosphate | cytosol | - | 469608.3.peg.3619 | -
Dephospho Coenzyme A Kinase | ATP + Dephospho-CoA => ADP + CoA + H+ | cytosol | 2.7.1.24 | 469608.3.peg.4366 | -
(R)-4-Phosphopantothenate:L-Cysteine Ligase Ec:6.3.2.5 | D-4-Phosphopantothenate + CTP + L-cysteine => N-((R)-4-Phosphopantothenoyl)-L-cysteine + CMP + H+ + Diphosphate | cytosol | - | 469608.3.peg.3614 | -
acyl-carrier protein synthase | apoprotein + CoA => acyl carrier protein + H+ + adenosine 3,5-bismonophosphate(4-) | cytosol | 2.7.8.7 | 469608.3.peg.23 | -
[acyl-carrier-protein] phosphodiesterase | acyl carrier protein + H2O => apoprotein + H+ + Pantetheine 4-phosphate | cytosol | 3.1.4.14 | 469608.3.peg.2405 | -

Genes: 469608.3.peg.23, 469608.3.peg.2405, 469608.3.peg.4366, 469608.3.peg.1459, 469608.3.peg.2428, 469608.3.peg.5017, 469608.3.peg.74, 469608.3.peg.4329, 469608.3.peg.4330, 469608.3.peg.5059, 469608.3.peg.3614, 469608.3.peg.3619

Subsystem: CoA synthesis